1261060.4 (emmamglass/bacterialvaginosis_interactions): Transport
Organism: Gardnerella vaginalis JCP7672
64 reactions.
The model file names no subsystems; reactions are grouped by the subsystem or pathway that their identifiers have in BiGG, VMH, KEGG or MetaCyc, so a group may be only a fragment of its pathway.

- FADH2 [extracellular] ⇌ FADH2 [cytosol]. Intracellular_FADH2_transport, no gene assigned.
- UDP-N-acetylglucosamine [extracellular] ⇌ UDP-N-acetylglucosamine [cytosol]. Trans-Rxnbwi-115630.Ce.Maizeexp.Udp-N-Acetyl-D-Glucosamine_Udp-N-Acetyl-D-Glucosamine, no gene assigned.
- fructoselysine [extracellular] ⇌ fructoselysine [cytosol]. fructoselysine transporter via diffusion (extracellular), no gene assigned.
- 3MOP [extracellular] ⇌ 3MOP [cytosol]. 3Mop Reversible Trasport, no gene assigned.
- Selenite [extracellular] + H2O [extracellular] + ATP [cytosol] ⇌ ADP [cytosol] + Phosphate [cytosol] + H+ [cytosol] + Selenite [cytosol]. TRANS-RXN0-479.cp, no gene assigned.
- Malonyl-CoA [extracellular] ⇌ Malonyl-CoA [cytosol]. -, no gene assigned.
- L-ala-L-leu [extracellular] ⇌ L-ala-L-leu [cytosol]. Dipeptide transport (ala-leu), no gene assigned.
- H+ [extracellular] + Nitrate [extracellular] + Menaquinol 8 [extracellular] → Menaquinone 8 [cytosol] + H2O [cytosol] + Nitrite [cytosol]. Nitrate reductase (Menaquinol-8) (periplasm) (EC 1.7.99.4), no gene assigned.
- Trithionate [extracellular] + Menaquinol 8 [extracellular] ⇌ Sulfite [cytosol] + H2S2O3 [cytosol] + Menaquinone 8 [cytosol]. Trithionate Reductase, no gene assigned.
- Tetrathionate [extracellular] + methymenaquinol 7 [extracellular] ⇌ 2 H2S2O3 [cytosol] + methylmenaquinone 7 [cytosol]. Tetrathionate Reductase, no gene assigned.
- methymenaquinol 7 [extracellular] + 2 fe3 [extracellular] ⇌ 2 Fe2+ [cytosol] + methylmenaquinone 7 [cytosol] + 2 H+ [cytosol]. Fe (III) Reductase (methylmenaquinone 7: 2H per 2 e-), no gene assigned.
- methymenaquinol 7 [extracellular] + 2 Co3+ [extracellular] ⇌ 2 H+ [cytosol] + 2 Co2+ [cytosol] + methylmenaquinone 7 [cytosol]. Co(III) Reductase: S. oneidensis, no gene assigned.
- H+ [extracellular] + Co2+ [extracellular] ⇌ H+ [cytosol] + Co2+ [cytosol]. cobalt (Co+2) transport out via proton antiport (periplasm), no gene assigned.
- Sulfate [extracellular] + 2 Na+ [extracellular] ⇌ 2 Na+ [cytosol] + Sulfate [cytosol]. sulfate transport via sodium symport, no gene assigned.
- L-Prolinylglycine [extracellular] ⇌ L-Prolinylglycine [cytosol]. L-Prolinylglycine transport via diffusion (extracellular to periplasm), no gene assigned.
- Oxaloacetate [extracellular] + Citrate [extracellular] ⇌ Citrate [cytosol] + Oxaloacetate [cytosol]. Dicarboxylate/tricarboxylate carrier (oaa:cit), no gene assigned.
- L-Malate [extracellular] + Oxaloacetate [extracellular] ⇌ Oxaloacetate [cytosol] + L-Malate [cytosol]. malate/oxaloacetate shuttle, no gene assigned.
- Oxaloacetate [extracellular] + H+ [extracellular] + Citrate [extracellular] ⇌ Oxaloacetate [cytosol] + H+ [cytosol] + Citrate [cytosol]. JM_Cre_733, no gene assigned.
- Ala-Ala [extracellular] ⇌ Ala-Ala [cytosol]. Trans-Rxnbwi-115486.Ce.Maizeexp.D-Ala-D-Ala_D-Ala-D-Ala, no gene assigned.
- 2 H+ [extracellular] + Mg [extracellular] ⇌ 2 H+ [cytosol] + Mg [cytosol]. magnesium (Mg+2) transport in/out via proton antiport (periplasm), no gene assigned.
- Ca2+ [extracellular] + H+ [extracellular] ⇌ Ca2+ [cytosol] + H+ [cytosol]. calcium transport in/out via proton antiporter (EC 2.A.19.-.-), no gene assigned.
- TPP [extracellular] ⇌ TPP [cytosol]. Mitochondrial thiamine pyrophosphate carrier 1, no gene assigned.
- Quinolinate [extracellular] ⇌ Quinolinate [cytosol]. Quinolinate reversible mitochondrial transport, no gene assigned.
- Sphinganine 1-phosphate [extracellular] ⇌ Sphinganine 1-phosphate [cytosol]. sphinganine 1-phosphate endoplasmic reticular transport, no gene assigned.
- Verbascose [extracellular] + H+ [extracellular] ⇌ H+ [cytosol] + Verbascose [cytosol]. Trans-Rxnavi-26524.Ce.Brachyexp.Cpd-8065_Cpd-8065, no gene assigned.
- 4-Coumarate [extracellular] + H+ [extracellular] ⇌ H+ [cytosol] + 4-Coumarate [cytosol]. transport of 4-coumarate [extraorganism-cytosol](secondary symport), no gene assigned.
- L-alanine-D-glutamate-meso-2,6-diaminoheptanedioate-D-alanine [extracellular] ⇌ L-alanine-D-glutamate-meso-2,6-diaminoheptanedioate-D-alanine [cytosol]. LalaDgluMdapDala (pentapeptide) transport via diffusion (extracellular to periplasm), no gene assigned.
- Nitrite [extracellular] + H+ [extracellular] + 3 Menaquinol 8 [extracellular] → 2 H2O [cytosol] + NH3 [cytosol] + 3 Menaquinone 8 [cytosol]. Nitrite reductase (Menaquinol-8), no gene assigned.
- Farnesylfarnesylgeraniol [extracellular] ⇌ Farnesylfarnesylgeraniol [cytosol]. all-trans-Octaprenyl diphosphate, no gene assigned.
- 2 Cl- [extracellular] + H+ [extracellular] ⇌ H+ [cytosol] + 2 Cl- [cytosol]. Chloride/Proton Antiport, no gene assigned.
- 3-Methyl-2-oxobutanoate [extracellular] ⇌ 3-Methyl-2-oxobutanoate [cytosol]. 3-methyl-2-oxobutanoate transport, diffusion, mitochondrial, no gene assigned.
- dAMP [extracellular] ⇌ dAMP [cytosol]. dAMP transport via diffusion (extracellular to periplasm), no gene assigned.
- Selenocysteine [extracellular] ⇌ Selenocysteine [cytosol]. TRANS-RXN0-480.cp, no gene assigned.
- Catechol [extracellular] ⇌ Catechol [cytosol]. catechol transport via diffusion (extracellular to periplasm), no gene assigned.
- L-ala-L-gln [extracellular] ⇌ L-ala-L-gln [cytosol]. Dipeptide transport (ala-gln), no gene assigned.
- Mn2+ [extracellular] + H+ [extracellular] ⇌ Mn2+ [cytosol] + H+ [cytosol]. manganese transport in via proton symport (EC 2.A.55.-.-), no gene assigned.
- L-ala-L-his [extracellular] ⇌ L-ala-L-his [cytosol]. Dipeptide transport (ala-his), no gene assigned.
- 5-Methyltetrahydrofolate [extracellular] ⇌ 5-Methyltetrahydrofolate [cytosol]. 5-Methyltetrahydrofolate mitochondrial transport via diffusion, no gene assigned.
- hexadecanoyl-acp [extracellular] ⇌ hexadecanoyl-acp [cytosol]. Acyl-[acyl-carrier-protein] transporter, mitochondrial, no gene assigned.
- L-met-L-ala [extracellular] ⇌ L-met-L-ala [cytosol]. Dipeptide transport (met-ala), no gene assigned.
- Acetyl-ACP [extracellular] ⇌ Acetyl-ACP [cytosol]. Acyl-[acyl-carrier-protein] transporter, mitochondrial, no gene assigned.
- Dethiobiotin [extracellular] ⇌ Dethiobiotin [cytosol]. Transport of dethiobiotin, mitochondrial, no gene assigned.
- Tetradecenoyl-CoA [extracellular] + H2O [extracellular] + ATP [cytosol] ⇌ ADP [cytosol] + Phosphate [cytosol] + H+ [cytosol] + Tetradecenoyl-CoA [cytosol]. fatty acid peroxisomal transport via ABC system, no gene assigned.
- Farnesyldiphosphate [extracellular] ⇌ Farnesyldiphosphate [cytosol]. farnesyl diphosphate transport (mitochondrial), no gene assigned.
- tetracosanoate [extracellular] ⇌ tetracosanoate [cytosol]. fatty acid peroxisomal transport, no gene assigned.
- 2 H+ [extracellular] + 2 L-Histidine [extracellular] ⇌ 2 H+ [cytosol] + 2 L-Histidine [cytosol]. Cotransport of L-histidine and H+, no gene assigned.
- L-Glutamate [extracellular] + L-Proline [extracellular] ⇌ L-Glutamate [cytosol] + L-Proline [cytosol]. -, no gene assigned.
- L-Valine [extracellular] + H2O [extracellular] + ATP [cytosol] → ADP [cytosol] + Phosphate [cytosol] + H+ [cytosol] + L-Valine [cytosol]. Nonpolar-Amino-Acid-Transporting Atpase (EC 3.6.3.22), no gene assigned.
- H+ [extracellular] + L-Isoleucine [extracellular] ⇌ H+ [cytosol] + L-Isoleucine [cytosol]. Trans-Rxnbwi-115637.Ce.Maizeexp.Ile_Ile, no gene assigned.
- H2O [extracellular] + ATP [cytosol] + L-Tyrosine [extracellular] → ADP [cytosol] + Phosphate [cytosol] + H+ [cytosol] + L-Tyrosine [cytosol]. ATP phosphohydrolase (polar-amino-acid-importing) (EC 3.6.3.21), no gene assigned.
- N2 [extracellular] ⇌ N2 [cytosol]. Nitrogen exchange, diffusion, no gene assigned.
- 2 H+ [extracellular] + 2 L-Cysteine [extracellular] ⇌ 2 H+ [cytosol] + 2 L-Cysteine [cytosol]. Cotransport of L-cysteine and H+, no gene assigned.
- H2O [extracellular] + ATP [cytosol] + L-Tryptophan [extracellular] → ADP [cytosol] + Phosphate [cytosol] + L-Tryptophan [cytosol] + H+ [cytosol]. Nonpolar-Amino-Acid-Transporting Atpase (EC 3.6.3.22), no gene assigned.
- 2 L-Alanine [extracellular] + 2 H+ [extracellular] ⇌ 2 L-Alanine [cytosol] + 2 H+ [cytosol]. Cotransport of L-alanine and H+, no gene assigned.
- L-Threonine [extracellular] ⇌ L-Threonine [cytosol]. L-threonine transport via diffusion (extracellular to periplasm), no gene assigned.
- 2 L-Methionine [extracellular] + 2 H+ [extracellular] ⇌ 2 L-Methionine [cytosol] + 2 H+ [cytosol]. Cotransport of L-methionine and H+, no gene assigned.
- 2 L-Phenylalanine [extracellular] + 2 H+ [extracellular] ⇌ 2 L-Phenylalanine [cytosol] + 2 H+ [cytosol]. Cotransport of L-phenylalanine and H+, no gene assigned.
- 2 Glycine [extracellular] + 2 H+ [extracellular] ⇌ 2 Glycine [cytosol] + 2 H+ [cytosol]. Cotransport of L-glycine and H+, no gene assigned.
- 2 H+ [extracellular] + 2 L-Leucine [extracellular] ⇌ 2 H+ [cytosol] + 2 L-Leucine [cytosol]. Cotransport of L-leucine and H+, no gene assigned.
- L-Aspartate [extracellular] + 2 H+ [extracellular] ⇌ L-Aspartate [cytosol] + 2 H+ [cytosol]. Aspartate transport via proton symport (2 H) (periplasm), no gene assigned.
- 2 L-Serine [extracellular] + 2 H+ [extracellular] ⇌ 2 L-Serine [cytosol] + 2 H+ [cytosol]. Cotransport of L-serine and H+, no gene assigned.
- L-Lysine [extracellular] ⇌ L-Lysine [cytosol]. L-lysine transport via diffusion (extracellular to periplasm), no gene assigned.
- L-Asparagine [extracellular] ⇌ L-Asparagine [cytosol]. Trans-Rxnbwi-115362.Ce.Maizeexp.Asn_Asn, no gene assigned.
- L-Arginine [extracellular] + L-Glutamine [extracellular] ⇌ L-Arginine [cytosol] + L-Glutamine [cytosol]. sodium independent glutamine/arginine exchange, no gene assigned.